A KEGG organism pathway
Organism: Mycobacterium marinum E11 (Prokaryotes > Bacteria > Actinomycetota > Mycobacterium)
Genes are placed on KEGG's reference pathway by orthology. The organism may not use every step.
Only part of this genome's gene assignments is listed here.

[Reaction sequence 1]
Step 1: Pyruvate + Thiamin diphosphate => 2-(alpha-Hydroxyethyl)thiamine diphosphate. Pyruvate + Thiamin diphosphate <=> 2-(alpha-Hydroxyethyl)thiamine diphosphate + CO2 (R00014, EC 1.2.4.1). Catalysed by pyruvate dehydrogenase E1 component subunit alpha: MMARE11_34010; pyruvate dehydrogenase E1 component subunit beta: MMARE11_34020; pyruvate dehydrogenase E1 component: aceE (MMARE11_32350), aceE_1 (MMARE11_38540).
Step 2: 2-(alpha-Hydroxyethyl)thiamine diphosphate + Enzyme N6-(lipoyl)lysine <=> [Dihydrolipoyllysine-residue acetyltransferase] S-acetyldihydrolipoyllysine + Thiamin diphosphate (R03270, EC 1.2.4.1). Catalysed by pyruvate dehydrogenase E1 component subunit alpha: MMARE11_34010; pyruvate dehydrogenase E1 component subunit beta: MMARE11_34020; pyruvate dehydrogenase E1 component: aceE, aceE_1.
Step 3: [Dihydrolipoyllysine-residue acetyltransferase] S-acetyldihydrolipoyllysine => Acetyl-CoA + Enzyme N6-(dihydrolipoyl)lysine. Acetyl-CoA + Enzyme N6-(dihydrolipoyl)lysine <=> CoA + [Dihydrolipoyllysine-residue acetyltransferase] S-acetyldihydrolipoyllysine (R02569, EC 2.3.1.12). Catalysed by pyruvate dehydrogenase E2 component (dihydrolipoyllysine-residue acetyltransferase): sucB (MMARE11_31620), MMARE11_34030.
  Alternative to steps 1-3: Pyruvate => Acetyl-CoA. Pyruvate + CoA + NAD+ <=> Acetyl-CoA + CO2 + NADH + H+ (R00209, EC 1.2.1.104). Catalysed by pyruvate dehydrogenase E1 component subunit alpha: MMARE11_34010; pyruvate dehydrogenase E1 component subunit beta: MMARE11_34020; pyruvate dehydrogenase E1 component: aceE, aceE_1; dihydrolipoyl dehydrogenase: lpd (MMARE11_07350); pyruvate dehydrogenase E2 component (dihydrolipoyllysine-residue acetyltransferase): sucB, MMARE11_34030. Alternatively: 2 Reduced ferredoxin + Acetyl-CoA + CO2 + 2 H+ <=> 2 Oxidized ferredoxin + Pyruvate + CoA (R01196, EC 1.2.7.1). Catalysed by pyruvate-ferredoxin/flavodoxin oxidoreductase: MMARE11_33150. Alternatively: Pyruvate + CoA + Oxidized flavodoxin <=> Acetyl-CoA + CO2 + Reduced flavodoxin (R10866, EC 1.2.8.1). Catalysed by pyruvate-ferredoxin/flavodoxin oxidoreductase: MMARE11_33150.
Step 4: Enzyme N6-(dihydrolipoyl)lysine <=> Enzyme N6-(lipoyl)lysine. Enzyme N6-(dihydrolipoyl)lysine + NAD+ <=> Enzyme N6-(lipoyl)lysine + NADH + H+ (R07618, EC 1.8.1.4). Catalysed by dihydrolipoyl dehydrogenase: lpd.

[Reaction sequence 2]
Step 1: Octanoyl-[acp] => [Lipoyl-carrier protein E2]-N6-octanoyl-L-lysine. Octanoyl-[acp] + Lipoyl-carrier protein E2 <=> [Lipoyl-carrier protein E2]-N6-octanoyl-L-lysine + Acyl-carrier protein (R12427, EC 2.3.1.181). Catalysed by lipoyl(octanoyl) transferase: lipB (MMARE11_31870).
Step 2: [Lipoyl-carrier protein E2]-N6-octanoyl-L-lysine => Enzyme N6-(dihydrolipoyl)lysine. [Lipoyl-carrier protein E2]-N6-octanoyl-L-lysine + [Fe-S] cluster scaffold protein carrying a [4Fe-4S]2+ cluster + 2 S-Adenosyl-L-methionine + 2 Reduced [2Fe-2S] ferredoxin + 8 H+ <=> Enzyme N6-(dihydrolipoyl)lysine + [Fe-S] cluster scaffold protein + 2 Hydrogen sulfide + 4 Fe2+ + 2 L-Methionine + 2 5'-Deoxyadenosine + 2 Oxidized [2Fe-2S] ferredoxin (R12423, EC 2.8.1.8). Catalysed by lipoyl synthase: lipA (MMARE11_31880).
Step 3: From the substrate of step 1: Octanoyl-[acp] => [Glycine cleavage system H]-N6-octanoyl-L-lysine. Octanoyl-[acp] + Glycine cleavage system H <=> [Glycine cleavage system H]-N6-octanoyl-L-lysine + Acyl-carrier protein (R12428, EC 2.3.1.181). Catalysed by lipoyl(octanoyl) transferase: lipB.
Step 4: [Glycine cleavage system H]-N6-octanoyl-L-lysine => Dihydrolipoylprotein. [Glycine cleavage system H]-N6-octanoyl-L-lysine + [Fe-S] cluster scaffold protein carrying a [4Fe-4S]2+ cluster + 2 S-Adenosyl-L-methionine + 2 Reduced [2Fe-2S] ferredoxin + 8 H+ <=> Dihydrolipoylprotein + [Fe-S] cluster scaffold protein + 2 Hydrogen sulfide + 4 Fe2+ + 2 L-Methionine + 2 5'-Deoxyadenosine + 2 Oxidized [2Fe-2S] ferredoxin (R12424, EC 2.8.1.8). Catalysed by lipoyl synthase: lipA.

[Reaction sequence 3]
Step 1: Glycine + Lipoylprotein <=> [Protein]-S8-aminomethyldihydrolipoyllysine + CO2 (R03425, EC 1.4.4.2). Catalysed by glycine cleavage system P protein (glycine dehydrogenase): gcvB_1 (MMARE11_01940).
Step 2: [Protein]-S8-aminomethyldihydrolipoyllysine + Tetrahydrofolate <=> Dihydrolipoylprotein + 5,10-Methylenetetrahydrofolate + Ammonia (R04125, EC 2.1.2.10). Catalysed by glycine cleavage system T protein (aminomethyltransferase): gcvT_1 (MMARE11_01930), gcvT (MMARE11_31580).
Step 3: Dihydrolipoylprotein <=> Lipoylprotein. Dihydrolipoylprotein + NAD+ <=> Lipoylprotein + NADH + H+ (R03815, EC 1.8.1.4). Catalysed by dihydrolipoyl dehydrogenase: lpd.
Step 4: From the substrate of step 2: Glycine + Tetrahydrofolate => Ammonia + 5,10-Methylenetetrahydrofolate. Glycine + Tetrahydrofolate + NAD+ <=> 5,10-Methylenetetrahydrofolate + Ammonia + CO2 + NADH + H+ (R01221, EC 1.4.1.27). Catalysed by glycine cleavage system P protein (glycine dehydrogenase): gcvB_1; dihydrolipoyl dehydrogenase: lpd; glycine cleavage system T protein (aminomethyltransferase): gcvT_1, gcvT; glycine cleavage system H protein: gcvH_1 (MMARE11_01920), gcvH (MMARE11_26240).

[Further reactions]
  Links Enzyme N6-(dihydrolipoyl)lysine + 2-Methylpropanoyl-CoA and [Dihydrolipoyllysine-residue (2-methylpropanoyl)transferase] S-(2-methylpropanoyl)dihydrolipoyllysine. 2-Methylpropanoyl-CoA + Enzyme N6-(dihydrolipoyl)lysine <=> CoA + [Dihydrolipoyllysine-residue (2-methylpropanoyl)transferase] S-(2-methylpropanoyl)dihydrolipoyllysine (R02662, EC 2.3.1.168). Catalysed by 2-oxoisovalerate dehydrogenase E2 component (dihydrolipoyl transacylase): pdhC (MMARE11_37280).
  Links Enzyme N6-(dihydrolipoyl)lysine + (S)-2-Methylbutanoyl-CoA and [Dihydrolipoyllysine-residue (2-methylpropanoyl)transferase] S-(2-methylbutanoyl)dihydrolipoyllysine. (S)-2-Methylbutanoyl-CoA + Enzyme N6-(dihydrolipoyl)lysine <=> CoA + [Dihydrolipoyllysine-residue (2-methylpropanoyl)transferase] S-(2-methylbutanoyl)dihydrolipoyllysine (R03174, EC 2.3.1.168). Catalysed by 2-oxoisovalerate dehydrogenase E2 component (dihydrolipoyl transacylase): pdhC.
  Links Enzyme N6-(dihydrolipoyl)lysine + 3-Methylbutanoyl-CoA and [Dihydrolipoyllysine-residue (2-methylpropanoyl)transferase] S-(3-methylbutanoyl)dihydrolipoyllysine. 3-Methylbutanoyl-CoA + Enzyme N6-(dihydrolipoyl)lysine <=> CoA + [Dihydrolipoyllysine-residue (2-methylpropanoyl)transferase] S-(3-methylbutanoyl)dihydrolipoyllysine (R04097, EC 2.3.1.168). Catalysed by 2-oxoisovalerate dehydrogenase E2 component (dihydrolipoyl transacylase): pdhC.
  2-Oxoglutarate + Thiamin diphosphate => 3-Carboxy-1-hydroxypropyl-ThPP. 2-Oxoglutarate + Thiamin diphosphate <=> 3-Carboxy-1-hydroxypropyl-ThPP + CO2 (R00621, EC 1.2.4.2). Catalysed by multifunctional 2-oxoglutarate metabolism enzyme: kgd (MMARE11_40060).
  3-Carboxy-1-hydroxypropyl-ThPP + Enzyme N6-(lipoyl)lysine <=> [Dihydrolipoyllysine-residue succinyltransferase] S-succinyldihydrolipoyllysine + Thiamin diphosphate (R03316, EC 1.2.4.2). Catalysed by multifunctional 2-oxoglutarate metabolism enzyme: kgd.
  Links Thiamin diphosphate + 3-Methyl-2-oxobutanoic acid and 2-Methyl-1-hydroxypropyl-ThPP. 3-Methyl-2-oxobutanoic acid + Thiamin diphosphate <=> 2-Methyl-1-hydroxypropyl-ThPP + CO2 (R07599, EC 1.2.4.4). Catalysed by 2-oxoisovalerate dehydrogenase E1 component subunit alpha: pdhA (MMARE11_37300); 2-oxoisovalerate dehydrogenase E1 component subunit beta: pdhB (MMARE11_37290).
  Links 2-Methyl-1-hydroxypropyl-ThPP + Enzyme N6-(lipoyl)lysine and Thiamin diphosphate + [Dihydrolipoyllysine-residue (2-methylpropanoyl)transferase] S-(2-methylpropanoyl)dihydrolipoyllysine. 2-Methyl-1-hydroxypropyl-ThPP + Enzyme N6-(lipoyl)lysine <=> [Dihydrolipoyllysine-residue (2-methylpropanoyl)transferase] S-(2-methylpropanoyl)dihydrolipoyllysine + Thiamin diphosphate (R07600, EC 1.2.4.4). Catalysed by 2-oxoisovalerate dehydrogenase E1 component subunit alpha: pdhA; 2-oxoisovalerate dehydrogenase E1 component subunit beta: pdhB.
  Links Thiamin diphosphate + 4-Methyl-2-oxopentanoate and 3-Methyl-1-hydroxybutyl-ThPP. 4-Methyl-2-oxopentanoate + Thiamin diphosphate <=> 3-Methyl-1-hydroxybutyl-ThPP + CO2 (R07601, EC 1.2.4.4). Catalysed by 2-oxoisovalerate dehydrogenase E1 component subunit alpha: pdhA; 2-oxoisovalerate dehydrogenase E1 component subunit beta: pdhB.
  Links 3-Methyl-1-hydroxybutyl-ThPP + Enzyme N6-(lipoyl)lysine and Thiamin diphosphate + [Dihydrolipoyllysine-residue (2-methylpropanoyl)transferase] S-(3-methylbutanoyl)dihydrolipoyllysine. 3-Methyl-1-hydroxybutyl-ThPP + Enzyme N6-(lipoyl)lysine <=> [Dihydrolipoyllysine-residue (2-methylpropanoyl)transferase] S-(3-methylbutanoyl)dihydrolipoyllysine + Thiamin diphosphate (R07602, EC 1.2.4.4). Catalysed by 2-oxoisovalerate dehydrogenase E1 component subunit alpha: pdhA; 2-oxoisovalerate dehydrogenase E1 component subunit beta: pdhB.
  Links Thiamin diphosphate + (S)-3-Methyl-2-oxopentanoic acid and 2-Methyl-1-hydroxybutyl-ThPP. (S)-3-Methyl-2-oxopentanoic acid + Thiamin diphosphate <=> 2-Methyl-1-hydroxybutyl-ThPP + CO2 (R07603, EC 1.2.4.4). Catalysed by 2-oxoisovalerate dehydrogenase E1 component subunit alpha: pdhA; 2-oxoisovalerate dehydrogenase E1 component subunit beta: pdhB.
  Links 2-Methyl-1-hydroxybutyl-ThPP + Enzyme N6-(lipoyl)lysine and Thiamin diphosphate + [Dihydrolipoyllysine-residue (2-methylpropanoyl)transferase] S-(2-methylbutanoyl)dihydrolipoyllysine. 2-Methyl-1-hydroxybutyl-ThPP + Enzyme N6-(lipoyl)lysine <=> [Dihydrolipoyllysine-residue (2-methylpropanoyl)transferase] S-(2-methylbutanoyl)dihydrolipoyllysine + Thiamin diphosphate (R07604, EC 1.2.4.4). Catalysed by 2-oxoisovalerate dehydrogenase E1 component subunit alpha: pdhA; 2-oxoisovalerate dehydrogenase E1 component subunit beta: pdhB.
  [Dihydrolipoyllysine-residue succinyltransferase] S-succinyldihydrolipoyllysine => Succinyl-CoA + Enzyme N6-(dihydrolipoyl)lysine. Succinyl-CoA + Enzyme N6-(dihydrolipoyl)lysine <=> CoA + [Dihydrolipoyllysine-residue succinyltransferase] S-succinyldihydrolipoyllysine (R02570, EC 2.3.1.61). Catalysed by multifunctional 2-oxoglutarate metabolism enzyme: kgd.

The pathway described above: Lipoic acid metabolism - Mycobacterium marinum E11
KEGG pathway mmae00785
Class: Metabolism > Metabolism of cofactors and vitamins

[Modules complete in this genome]
  Glycine cleavage system (M00621)
  Pyruvate oxidation, pyruvate => acetyl-CoA (M00307)
  Lipoic acid biosynthesis, plants and bacteria, octanoyl-ACP => dihydrolipoyl-E2/H (M00881)
